One subsystem of tarmod (hongzhonglu/AlphaGEM), a genome-scale metabolic model of Saccharomyces cerevisiae S288C: 16 reactions and 10 genes.

1. deoxyribokinase, EC 2.7.1.15
   2-deoxy-D-ribose + ATP -> 2-deoxy-D-ribose 5-phosphate + ADP + H+  (cytosol)
   Genes: A0A1D8PFI3

2. phosphoglucomutase, EC 5.4.2.2
   D-glucose 6-phosphate <-> D-glucose 1-phosphate  (cytosol)
   Genes: A0A1D8PSA9
   Evidence: PMID 18042468, 8119301

3. phosphopentomutase, EC 5.4.2.2, 5.4.2.7
   alpha-D-ribose 1-phosphate(2-) <-> ribose-5-phosphate  (cytosol)
   Genes: A0A1D8PSA9 or Q5ADV2

4. phosphoribosylpyrophosphate synthetase, EC 2.7.6.1
   ATP + ribose-5-phosphate -> AMP + H+ + PRPP  (cytosol)
   Genes: unknown gene
   Evidence: PMID 10212224

5. ribose-5-phosphate isomerase, EC 5.3.1.6
   D-ribulose 5-phosphate <-> ribose-5-phosphate  (cytosol)
   Genes: Q5AJ92
   Evidence: PMID 9763699

6. transketolase 1, EC 2.2.1.1
   D-xylulose 5-phosphate + ribose-5-phosphate <-> glyceraldehyde 3-phosphate + sedoheptulose 7-phosphate  (cytosol)
   Genes: unknown gene
   Evidence: PMID 8268320

7. transaldolase, EC 2.2.1.2
   glyceraldehyde 3-phosphate + sedoheptulose 7-phosphate <-> D-erythrose 4-phosphate + D-fructose 6-phosphate  (cytosol)
   Genes: unknown gene
   Evidence: PMID 8300619

8. transketolase 2, EC 2.2.1.1
   D-erythrose 4-phosphate + D-xylulose 5-phosphate <-> D-fructose 6-phosphate + glyceraldehyde 3-phosphate  (cytosol)
   Genes: unknown gene

9. ribokinase, EC 2.7.1.15
   ATP + D-ribose -> ADP + H+ + ribose-5-phosphate  (cytosol)
   Genes: A0A1D8PFI3
   Evidence: PMID 1964349
   Note: KEGG ID curated (PR #220)

10. D-Gluconate:NADP+ 5-oxidoreductase, EC 1.1.1.-, 1.1.1.69
   H+ + NADPH + 5-dehydro-D-gluconate -> NADP(+) + D-gluconate  (cytosol)
   Note: added after the Biolog update (PR #149); rhea:23936;5-dehydro-D-gluconate_C Source

11. glucose 6-phosphate dehydrogenase, EC 1.1.1.49
   D-glucose 6-phosphate + NADP(+) -> 6-O-phosphono-D-glucono-1,5-lactone + H+ + NADPH  (cytosol)
   Genes: A0A1D8PQS5 or A0A1D8PEG2
   Evidence: PMID 2269430

12. 6-phosphogluconolactonase, EC 3.1.1.31
   6-O-phosphono-D-glucono-1,5-lactone + H2O -> 6-phospho-D-gluconate + H+  (cytosol)
   Genes: Q04802 or Q59PZ6
   Evidence: PMID 14454532

13. phosphogluconate dehydrogenase, EC 1.1.1.44
   6-phospho-D-gluconate + NADP(+) -> CO2 + D-ribulose 5-phosphate + NADPH  (cytosol)
   Genes: unknown gene
   Evidence: PMID 24626

14. ribulose 5-phosphate 3-epimerase, EC 5.1.3.1
   D-ribulose 5-phosphate <-> D-xylulose 5-phosphate  (cytosol)
   Genes: A0A1D8PQI4
   Evidence: PMID 9032985

15. ATP:D-Gluconate 6-phosphotransferase, EC 2.7.1.12
   ATP + D-gluconate <-> 6-phospho-D-gluconate + ADP + H+  (cytosol)
   Genes: Q59TB1
   Note: added after new annotation (PR #142)

16. 6-phosphogluconate phosphatase, EC 3.1.3.-, 3.1.3.2, 3.1.3.29
   6-phospho-D-gluconate + H2O -> phosphate + D-gluconate  (cytosol)
   Note: metabolites observed in metabolomics data (PR #156) | model.S(610,3928) curated (PR #222)

Genes: Q04802, Q59PZ6, A0A1D8PFI3, A0A1D8PQS5, A0A1D8PEG2, A0A1D8PSA9, Q5ADV2, Q5AJ92, A0A1D8PQI4, Q59TB1

Subsystem: Pentose phosphate pathway